One subsystem of . (ModelSEED/MicrobiomeNotebooks), a genome-scale metabolic model of Bacteroides finegoldii DSM 17565: 13 reactions and 15 genes.
The model file names no subsystems; reactions are grouped by the subsystem or pathway that their identifiers have in BiGG, VMH, KEGG or MetaCyc, so a group may be only a fragment of its pathway.

1. N-Acetyl-D-glucosamine-6-phosphate amidohydrolase, EC 3.5.1.25
   H2O + N-Acetyl-D-glucosamine 6-phosphate ⇌ Acetate + D-Glucosamine phosphate  (cytosol)
   Genes: DLBDDB_13025 or DLBDDB_13030

2. D-glucosamine-6-phosphate aminohydrolase (ketol isomerizing), EC 3.5.99.6
   H2O + D-Glucosamine phosphate → NH3 + D-fructose-6-phosphate  (cytosol)
   Genes: DLBDDB_07665 or DLBDDB_16175

3. D-Glucosamine 1-phosphate 1,6-phosphomutase, EC 5.4.2.10
   D-Glucosamine1-phosphate ⇌ D-Glucosamine phosphate  (cytosol)
   Genes: DLBDDB_07145

4. UDP-N-acetylmuramate:NADP+ oxidoreductase, EC 1.1.1.158, 1.3.1.98
   NADP + UDP-MurNAc ⇌ NADPH + H+ + UDP-N-acetylglucosamine enolpyruvate  (cytosol)
   Genes: DLBDDB_11220 or DLBDDB_11220

5. chitobiose N-acetylglucosaminohydrolase, EC 3.2.1.52
   H2O + Chitobiose → 2 N-Acetyl-D-glucosamine  (cytosol)
   Genes: DLBDDB_03800 or DLBDDB_18690 or DLBDDB_06485

6. N-acetyl-D-glucosamine 2-epimerase, EC 2.7.1.59, 5.1.3.8
   N-Acetyl-D-glucosamine ⇌ N-Acetyl-D-mannosamine  (cytosol)
   Genes: DLBDDB_15630 or DLBDDB_15710

7. phosphoenolpyruvate:N-acetyl-D-mannosamine C-(1-carboxyvinyl)transferase (phosphate-hydrolysing, 2-carboxy-2-oxoethyl-forming), EC 2.5.1.56, 4.1.3.19
   H2O + Phosphoenolpyruvate + N-Acetyl-D-mannosamine → Phosphate + Neu5Ac  (cytosol)
   Genes: DLBDDB_13300

8. N-Acetyl-D-glucosamine 1-phosphate 1,6-phosphomutase, EC 5.4.2.3
   N-Acetyl-D-glucosamine 6-phosphate → N-Acetyl-D-glucosamine1-phosphate  (cytosol)

9. UTP:N-acetyl-alpha-D-glucosamine-1-phosphate uridylyltransferase, EC 2.7.7.23
   UTP + N-Acetyl-D-glucosamine1-phosphate → PPi + UDP-N-acetylglucosamine  (cytosol)

10. UDP-N-acetyl-D-glucosamine 2-epimerase, EC 3.2.1.183, 5.1.3.14
   H2O + UDP-N-acetylglucosamine → UDP + N-Acetyl-D-mannosamine  (cytosol)
   Genes: DLBDDB_13305 or DLBDDB_15375

11. UDP-N-acetyl-D-glucosamine 2-epimerase, EC 5.1.3.14
   UDP-N-acetylglucosamine ⇌ UDP-N-acetyl-D-mannosamine  (cytosol)
   Genes: DLBDDB_13305 or DLBDDB_15375

12. Phosphoenolpyruvate:UDP-N-acetyl-D-glucosamine 1-carboxyvinyl-transferase, EC 2.5.1.7
   UDP-N-acetylglucosamine + Phosphoenolpyruvate → Phosphate + UDP-N-acetylglucosamine enolpyruvate  (cytosol)
   Genes: DLBDDB_20220

13. UDP-N-acetyl-D-glucosamine 4-epimerase, EC 5.1.3.2, 5.1.3.7
   UDP-N-acetylglucosamine → UDP-N-acetyl-D-galactosamine  (cytosol)

Genes: DLBDDB_13305, DLBDDB_15375, DLBDDB_13025, DLBDDB_13030, DLBDDB_13300, DLBDDB_07665, DLBDDB_16175, DLBDDB_11220, DLBDDB_20220, DLBDDB_03800, DLBDDB_18690, DLBDDB_06485, DLBDDB_15630, DLBDDB_15710, DLBDDB_07145

Subsystem: Amino sugar and nucleotide sugar metabolism